aerobic respiration III (alternative oxidase pathway) in Hyphomicrobium nitrativorans
Subsystem of Hyphomicrobium-nitrativorans (paromita98/RECONSTRUCTION-OF-GENOME-SCALE-METABOLIC-MODEL), a genome-scale metabolic model of Hyphomicrobium nitrativorans. It holds 9 reactions and 7 genes.

reaction | equation | compartment | EC | gene rule | PMID
rxn05747_c0: quinone reductase | H+ + NADH + Menaquinone 7 => NAD + mql7 | cytosol | 1.6.5.2 | - | -
rxn06108_c0: NADH:ubiquinone oxidoreductase | H+ + NADH + Q => NAD + QH2 | cytosol | 1.6.5.9 | (NC_022997_1_2661061_2659628 or NC_022997_1_3335278_3334091) and NC_022997_1_3326978_3325806 and NC_022997_1_3329219_3327303 and NC_022997_1_3331882_3330875 | -
rxn08527_c0: fumarate reductase | Fumarate + Menaquinol 8 => Succinate + Menaquinone 8 | cytosol | 1.3.5.1 | NC_022997_1_384419_382635 or NC_022997_1_496259_496945 | -
rxn09272_c0: fumarate reductase complex (i.e. FRD, involved in anaerobic respiration, repressed in aerobic respiration) | Succinate + Ubiquinone-8 => Fumarate + Ubiquinol-8 | cytosol | 1.3.5.1 | NC_022997_1_384419_382635 or NC_022997_1_496259_496945 | -
rxn08528_c0: fumarate reductase | Fumarate + 2-Demethylmenaquinol 8 => Succinate + 2-Demethylmenaquinone 8 | cytosol | 1.3.5.1 | NC_022997_1_384419_382635 or NC_022997_1_496259_496945 | -
rxn09417_c0: Succinic dehydrogenase | Succinate + Ubiquinone-6 => Fumarate + Ubiquinol-6 | cytosol | 1.3.5.1 | NC_022997_1_384419_382635 or NC_022997_1_496259_496945 | -
rxn13706_c0: succinate dehydrogenase (menaquinol 7:0 proton) | Fumarate [cytosol] + mql7 [extracellular space] <=> Succinate [cytosol] + Menaquinone 7 [extracellular space] | several | 1.3.5.1 | NC_022997_1_384419_382635 or NC_022997_1_496259_496945 | -
rxn13707_c0: succinate dehydrogenase (methylmenaquinol 7: 0proton) | Fumarate [cytosol] + methymenaquinol 7 [extracellular space] => Succinate [cytosol] + methylmenaquinone 7 [extracellular space] | several | 1.3.5.1 | NC_022997_1_384419_382635 or NC_022997_1_496259_496945 | -
rxn08976_c0: quinone reductase | H+ + NADH + 2-Demethylmenaquinone 8 => NAD + 2-Demethylmenaquinol 8 | cytosol | 1.6.5.2 | - | -

Genes: NC_022997_1_2661061_2659628, NC_022997_1_3335278_3334091, NC_022997_1_3326978_3325806, NC_022997_1_3329219_3327303, NC_022997_1_3331882_3330875, NC_022997_1_384419_382635, NC_022997_1_496259_496945